Pathway: Sulfur cycle - Facklamia hominis
KEGG pathway fhm01320
Organism: Facklamia hominis (Prokaryotes > Bacteria > Bacilli > Facklamia)
Derived from the reference map by orthology, which does not show that the pathway is active here.
Class: Pathway map

Reactions:
  Hydrogen sulfide => L-Cysteine. O-Acetyl-L-serine + Hydrogen sulfide <=> L-Cysteine + Acetate (R00897, EC 2.5.1.47). Catalysed by cysteine synthase: cysK (R0V13_08345), R0V13_08545.

Modules complete in this genome:
  Cysteine biosynthesis, serine => cysteine (M00021)
